Sphingolipid metabolism in Lactobacillus crispatus
Subsystem of Lactobacillus crispatus strain UMNLC20 (Tjmoutinho/Lactobacillus), a genome-scale metabolic model of Lactobacillus crispatus. It holds 4 reactions and 4 genes.
The model file names no subsystems; reactions are grouped by the subsystem or pathway that their identifiers have in BiGG, VMH, KEGG or MetaCyc, so a group may be only a fragment of its pathway.

1. beta-D-Galactosyl-1,4-beta-D-glucosylceramide galactohydrolase, EC 3.2.1.23
   H2O + LacCer ⇌ Galactose + Glucocerebroside  (cytosol)
   Genes: 47770__SBML_DOTTSBML_DOT__peg_._1985

2. beta-D-Galactosyl-1,4-beta-D-glucosylceramide galactohydrolase, EC 3.2.1.23
   H2O + LacCer ⇌ beta D-Galactose + Glucocerebroside  (cytosol)
   Genes: 47770__SBML_DOTTSBML_DOT__peg_._1985

3. Sphingomyelin cholinephosphohydrolase, EC 3.1.4.12
   H2O + Sphingomyelin ⇌ H+ + Ceramide + Phosphocholine  (cytosol)
   Genes: 47770__SBML_DOTTSBML_DOT__peg_._601

4. Acylneuraminyl hydrolase, EC 3.2.1.18
   Neu5Ac + Cerebroside ⇌ H2O + GM4  (cytosol)
   Genes: 47770__SBML_DOTTSBML_DOT__peg_._338 or 47770__SBML_DOTTSBML_DOT__peg_._961

Genes: 47770__SBML_DOTTSBML_DOT__peg_._1985, 47770__SBML_DOTTSBML_DOT__peg_._601, 47770__SBML_DOTTSBML_DOT__peg_._338, 47770__SBML_DOTTSBML_DOT__peg_._961